Pathway: Metabolic pathways - Cellulomonas palmilytica (part 2 of 6)
KEGG pathway cpal01100
Organism: Cellulomonas palmilytica (Prokaryotes > Bacteria > Actinomycetota > Cellulomonas)
The steps and any description are KEGG's general ones. This genome's genes are matched to them by orthology.

Pyrimidine deoxyribonucleotide biosynthesis, UDP => dTTP (module M00938, complete in this genome)
Step 3: dUTP <=> dUMP. dUTP + H2O <=> dUMP + Diphosphate (R02100, EC 3.6.1.23). Catalysed by dUTP diphosphatase: dut (F1D97_12645).
Step 4: dUMP <=> dTMP. dUMP + 5,10-Methylenetetrahydrofolate <=> Dihydrofolate + dTMP (R02101, EC 2.1.1.45). Catalysed by thymidylate synthase: F1D97_09805.
Step 5: dTMP <=> dTDP. ATP + dTMP <=> ADP + dTDP (R02094, EC 2.7.4.9). Catalysed by dTMP kinase: tmk (F1D97_05115).
Step 6: dTDP <=> dTTP. ATP + dTDP <=> ADP + dTTP (R02093, EC 2.7.4.6). Catalysed by nucleoside-diphosphate kinase: ndk.

Ornithine-ammonia cycle (module M00978, complete in this genome)
Step 1: Ammonia <=> L-Glutamine. ATP + L-Glutamate + Ammonia <=> ADP + Orthophosphate + L-Glutamine (R00253, EC 6.3.1.2). Catalysed by glutamine synthetase: glnA (F1D97_13000), F1D97_13130.
Step 2: L-Glutamine <=> Carbamoyl phosphate. 2 ATP + L-Glutamine + HCO3- + H2O <=> 2 ADP + Orthophosphate + L-Glutamate + Carbamoyl phosphate (R00575, EC 6.3.5.5). Catalysed by carbamoyl-phosphate synthase large subunit: carB (F1D97_11295), F1D97_17235; carbamoyl-phosphate synthase small subunit: carA (F1D97_11290).
Step 3: Carbamoyl phosphate <=> L-Citrulline. Carbamoyl phosphate + L-Ornithine <=> Orthophosphate + L-Citrulline (R01398, EC 2.1.3.3). Catalysed by ornithine carbamoyltransferase: argF (F1D97_10420).
Step 4: L-Citrulline <=> N-(L-Arginino)succinate. ATP + L-Citrulline + L-Aspartate <=> AMP + Diphosphate + N-(L-Arginino)succinate (R01954, EC 6.3.4.5). Catalysed by argininosuccinate synthase: F1D97_10430.
Step 5: N-(L-Arginino)succinate <=> L-Arginine. N-(L-Arginino)succinate <=> Fumarate + L-Arginine (R01086, EC 4.3.2.1). Catalysed by argininosuccinate lyase: argH (F1D97_10435).
Step 6: L-Arginine <=> CO2 + Ammonia. L-Arginine + 2 H2O <=> L-Ornithine + CO2 + 2 Ammonia (R13308, EC 3.5.3.27). Catalysed by arginine dihydrolase: F1D97_06135.

Ornithine biosynthesis, glutamate => ornithine (module M00028, complete in this genome)
Step 1: L-Glutamate <=> N-Acetyl-L-glutamate. Acetyl-CoA + L-Glutamate <=> CoA + N-Acetyl-L-glutamate (R00259, EC 2.3.1.1). Catalysed by amino-acid N-acetyltransferase: F1D97_05045; glutamate N-acetyltransferase / amino-acid N-acetyltransferase: argJ (F1D97_10405).
Step 2: N-Acetyl-L-glutamate <=> N-Acetyl-L-glutamate 5-phosphate. ATP + N-Acetyl-L-glutamate <=> ADP + N-Acetyl-L-glutamate 5-phosphate (R02649, EC 2.7.2.8). Catalysed by acetylglutamate kinase: argB (F1D97_10410).
Step 3: N-Acetyl-L-glutamate 5-phosphate <=> N-Acetyl-L-glutamate 5-semialdehyde. N-Acetyl-L-glutamate 5-semialdehyde + Orthophosphate + NADP+ <=> N-Acetyl-L-glutamate 5-phosphate + NADPH + H+ (R03443, EC 1.2.1.38). Catalysed by N-acetyl-gamma-glutamyl-phosphate reductase: F1D97_10400.
Step 4: N-Acetyl-L-glutamate 5-semialdehyde <=> N-Acetylornithine. N-Acetylornithine + 2-Oxoglutarate <=> N-Acetyl-L-glutamate 5-semialdehyde + L-Glutamate (R02283, EC 2.6.1.11). Catalysed by acetylornithine/N-succinyldiaminopimelate aminotransferase: F1D97_10415.
Step 5: N-Acetylornithine <=> L-Ornithine. N-Acetylornithine + L-Glutamate <=> L-Ornithine + N-Acetyl-L-glutamate (R02282, EC 2.3.1.35). Catalysed by glutamate N-acetyltransferase / amino-acid N-acetyltransferase: argJ.

Guanine ribonucleotide biosynthesis, IMP => GDP,GTP (module M00050, complete in this genome)
Step 1: IMP <=> Xanthosine 5'-phosphate. IMP + NAD+ + H2O <=> Xanthosine 5'-phosphate + NADH + H+ (R01130, EC 1.1.1.205). Catalysed by IMP dehydrogenase: F1D97_15780, guaB (F1D97_15800).
Step 2: Xanthosine 5'-phosphate <=> GMP. ATP + Xanthosine 5'-phosphate + Ammonia <=> AMP + Diphosphate + GMP (R01230, EC 6.3.5.2). Catalysed by GMP synthase (glutamine-hydrolysing): F1D97_08270, guaA (F1D97_15710). Alternatively: ATP + Xanthosine 5'-phosphate + L-Glutamine + H2O <=> AMP + Diphosphate + GMP + L-Glutamate (R01231, EC 6.3.5.2). Catalysed by GMP synthase (glutamine-hydrolysing): F1D97_08270, guaA.
Step 3: GMP <=> GDP. ATP + GMP <=> ADP + GDP (R00332, EC 2.7.4.8). Catalysed by guanylate kinase: gmk (F1D97_11310).
Step 4: GDP <=> GTP. ATP + GDP <=> ADP + GTP (R00330, EC 2.7.4.6). Catalysed by nucleoside-diphosphate kinase: ndk.

Pyrimidine ribonucleotide biosynthesis, UMP => UDP/UTP,CDP/CTP (module M00052, complete in this genome)
Step 1: UMP <=> UDP. ATP + UMP <=> ADP + UDP (R00158, EC 2.7.4.22). Catalysed by uridylate kinase: F1D97_09635.
Step 2: UDP <=> UTP. ATP + UDP <=> ADP + UTP (R00156, EC 2.7.4.6). Catalysed by nucleoside-diphosphate kinase: ndk.
Step 3: UTP <=> CTP. ATP + UTP + Ammonia <=> ADP + Orthophosphate + CTP (R00571, EC 6.3.4.2). Catalysed by CTP synthase: F1D97_10520. Alternatively: ATP + UTP + L-Glutamine + H2O <=> ADP + Orthophosphate + CTP + L-Glutamate (R00573, EC 6.3.4.2). Catalysed by CTP synthase: F1D97_10520.
Step 4: CTP <=> CDP. ATP + CDP <=> ADP + CTP (R00570, EC 2.7.4.6). Catalysed by nucleoside-diphosphate kinase: ndk.

Glucuronate degradation, glucuronate => pyruvate + glyceraldehyde-3P (module M00061, complete in this genome)
Step 1: D-Glucuronate <=> D-Fructuronate (R01482, EC 5.3.1.12). Catalysed by glucuronate isomerase: uxaC (F1D97_00685), uxaC (F1D97_15225).
Step 2: D-Fructuronate <=> D-Mannonate. D-Mannonate + NAD+ <=> D-Fructuronate + NADH + H+ (R02454, EC 1.1.1.57). Catalysed by fructuronate reductase: F1D97_00695.
Step 3: D-Mannonate <=> 2-Dehydro-3-deoxy-D-gluconate. D-Mannonate <=> 2-Dehydro-3-deoxy-D-gluconate + H2O (R05606, EC 4.2.1.8). Catalysed by mannonate dehydratase: F1D97_15195.
Step 4: 2-Dehydro-3-deoxy-D-gluconate <=> 2-Dehydro-3-deoxy-6-phospho-D-gluconate. ATP + 2-Dehydro-3-deoxy-D-gluconate <=> ADP + 2-Dehydro-3-deoxy-6-phospho-D-gluconate (R01541, EC 2.7.1.45). Catalysed by 2-dehydro-3-deoxygluconokinase: F1D97_00780.
Step 5: 2-Dehydro-3-deoxy-6-phospho-D-gluconate <=> Pyruvate + D-Glyceraldehyde 3-phosphate. 2-Dehydro-3-deoxy-6-phospho-D-gluconate <=> D-Glyceraldehyde 3-phosphate + Pyruvate (R05605, EC 4.1.2.14). Catalysed by 2-dehydro-3-deoxyphosphogluconate aldolase / (4S)-4-hydroxy-2-oxoglutarate aldolase: eda (F1D97_00785).

NAD biosynthesis, aspartate => quinolinate => NAD (module M00115, complete in this genome)
Step 1: L-Aspartate <=> Iminoaspartate. L-Aspartate + Oxygen <=> Iminoaspartate + Hydrogen peroxide (R00481, EC 1.4.3.16). Catalysed by L-aspartate oxidase: F1D97_05420.
Step 2: Iminoaspartate <=> Quinolinate. Quinolinate + 2 H2O + Orthophosphate <=> Iminoaspartate + Glycerone phosphate (R04292, EC 2.5.1.72). Catalysed by quinolinate synthase: nadA (F1D97_12880).
Step 3: Quinolinate <=> Nicotinate D-ribonucleotide. Nicotinate D-ribonucleotide + Diphosphate + CO2 <=> Quinolinate + 5-Phospho-alpha-D-ribose 1-diphosphate (R03348, EC 2.4.2.19). Catalysed by nicotinate-nucleotide pyrophosphorylase (carboxylating): nadC (F1D97_05425).
Step 4: Nicotinate D-ribonucleotide <=> Deamino-NAD+. ATP + Nicotinate D-ribonucleotide <=> Diphosphate + Deamino-NAD+ (R03005, EC 2.7.7.18). Catalysed by nicotinate-nucleotide adenylyltransferase: F1D97_14120.
Step 5: Deamino-NAD+ <=> NAD+. ATP + Deamino-NAD+ + L-Glutamine + H2O <=> AMP + Diphosphate + NAD+ + L-Glutamate (R00257, EC 6.3.5.1). Catalysed by NAD+ synthase (glutamine-hydrolysing): F1D97_13135.

Coenzyme A biosynthesis, pantothenate => CoA (module M00120, complete in this genome)
Step 1: Pantothenate <=> D-4'-Phosphopantothenate. ATP + Pantothenate <=> ADP + D-4'-Phosphopantothenate (R03018, EC 2.7.1.33). Catalysed by type I pantothenate kinase: F1D97_15945.
Step 2: D-4'-Phosphopantothenate <=> (R)-4'-Phosphopantothenoyl-L-cysteine. CTP + D-4'-Phosphopantothenate + L-Cysteine <=> CMP + Diphosphate + (R)-4'-Phosphopantothenoyl-L-cysteine (R04231, EC 6.3.2.5). Catalysed by phosphopantothenoylcysteine decarboxylase / phosphopantothenate---cysteine ligase: coaBC (F1D97_11320).
Step 3: (R)-4'-Phosphopantothenoyl-L-cysteine <=> Pantetheine 4'-phosphate. (R)-4'-Phosphopantothenoyl-L-cysteine <=> Pantetheine 4'-phosphate + CO2 (R03269, EC 4.1.1.36). Catalysed by phosphopantothenoylcysteine decarboxylase / phosphopantothenate---cysteine ligase: coaBC.
Step 4: Pantetheine 4'-phosphate <=> Dephospho-CoA. ATP + Pantetheine 4'-phosphate <=> Diphosphate + Dephospho-CoA (R03035, EC 2.7.7.3). Catalysed by pantetheine-phosphate adenylyltransferase: coaD (F1D97_14305).
Step 5: Dephospho-CoA <=> CoA. ATP + Dephospho-CoA <=> ADP + CoA (R00130, EC 2.7.1.24). Catalysed by dephospho-CoA kinase: F1D97_11925.

Deferoxamine biosynthesis, lysine => deferoxamine E/B (module M01053, complete in this genome)
Step 1: L-Lysine <=> Cadaverine. L-Lysine <=> Cadaverine + CO2 (R00462, EC 4.1.1.18). Catalysed by lysine decarboxylase: F1D97_04895.
Step 2: Cadaverine <=> N-Hydroxycadaverine. Cadaverine + FADH2 + Oxygen <=> N-Hydroxycadaverine + FAD + H2O (R13598, EC 1.14.13.-). Catalysed by putrescine/cadaverine/1,3-diaminopropane N-hydroxylase: F1D97_04890.
Step 3: N-Hydroxycadaverine <=> N1-Hydroxy-N1-succinylcadaverine. N-Hydroxycadaverine + Succinyl-CoA <=> N1-Hydroxy-N1-succinylcadaverine + CoA (R13599, EC 2.3.1.-). Catalysed by hydroxycadaverine acyltransferase: F1D97_04885.
Step 4: N1-Hydroxy-N1-succinylcadaverine <=> Desferrioxamine G1. 3 N1-Hydroxy-N1-succinylcadaverine + ATP <=> Desferrioxamine G1 + Diphosphate + AMP + H2O (R13601, EC 6.3.2.-). Catalysed by desferrioxamine E synthetase: F1D97_04880.
Step 5: Desferrioxamine G1 <=> Desferrioxamine E. Desferrioxamine G1 + ATP <=> Desferrioxamine E + Diphosphate + AMP (R13602, EC 2.3.1.-). Catalysed by desferrioxamine E synthetase: F1D97_04880.
Step 6: From the product of step 2: N-Hydroxycadaverine <=> N-Hydroxy-N-acetylcadaverine. N-Hydroxycadaverine + Acetyl-CoA <=> N-Hydroxy-N-acetylcadaverine + CoA (R13600). Catalysed by hydroxycadaverine acyltransferase: F1D97_04885.
Step 7: N-Hydroxy-N-acetylcadaverine + N1-Hydroxy-N1-succinylcadaverine <=> Deferoxamine. Reaction R13603. No gene is listed for this step.

Adenine ribonucleotide biosynthesis, IMP => ADP,ATP (module M00049, complete in this genome)
Step 1: IMP <=> N6-(1,2-Dicarboxyethyl)-AMP. GTP + IMP + L-Aspartate <=> GDP + Orthophosphate + N6-(1,2-Dicarboxyethyl)-AMP (R01135, EC 6.3.4.4). Catalysed by adenylosuccinate synthase: F1D97_00540.
Step 2: N6-(1,2-Dicarboxyethyl)-AMP <=> AMP. N6-(1,2-Dicarboxyethyl)-AMP <=> Fumarate + AMP (R01083, EC 4.3.2.2). Catalysed by adenylosuccinate lyase: purB.
Step 3: AMP <=> ADP. ATP + AMP <=> 2 ADP (R00127, EC 2.7.4.3). Catalysed by adenylate kinase: F1D97_16160.
Step 4: ADP <=> ATP. ATP + NDP <=> ADP + Nucleoside triphosphate (R00331, EC 2.7.4.6). Catalysed by nucleoside-diphosphate kinase: ndk.

UDP-Glc biosynthesis, Glc => UDP-Glc (module M00549, complete in this genome)
Step 1: alpha-D-Glucose <=> alpha-D-Glucose 6-phosphate. Reaction R01786 (F1D97_04440, F1D97_08960, F1D97_12785), as in step 1 of module M00001. Alternatively: Reaction R02189 (F1D97_13155, F1D97_16095), as in step 1 of module M00001.
Step 2: alpha-D-Glucose 6-phosphate <=> D-Glucose 1-phosphate. D-Glucose 1-phosphate <=> alpha-D-Glucose 6-phosphate (R00959, EC 5.4.2.2). Catalysed by phosphoglucomutase: F1D97_04540.
Step 3: D-Glucose 1-phosphate <=> UDP-glucose. UTP + D-Glucose 1-phosphate <=> Diphosphate + UDP-glucose (R00289, EC 2.7.7.9). Catalysed by UTP--glucose-1-phosphate uridylyltransferase: galU (F1D97_06475).

Glycine cleavage system (module M00621, complete in this genome)
Step 1: Glycine + Lipoylprotein <=> [Protein]-S8-aminomethyldihydrolipoyllysine + CO2 (R03425, EC 1.4.4.2). Catalysed by glycine cleavage system P protein (glycine dehydrogenase): gcvP (F1D97_04200).
Step 2: [Protein]-S8-aminomethyldihydrolipoyllysine + Tetrahydrofolate <=> Dihydrolipoylprotein + 5,10-Methylenetetrahydrofolate + Ammonia (R04125, EC 2.1.2.10). Catalysed by glycine cleavage system T protein (aminomethyltransferase): gcvT (F1D97_04205).
Step 3: Dihydrolipoylprotein <=> Lipoylprotein. Dihydrolipoylprotein + NAD+ <=> Lipoylprotein + NADH + H+ (R03815, EC 1.8.1.4). Catalysed by dihydrolipoyl dehydrogenase: lpdA.
Step 4: From the substrate of step 2: Glycine + Tetrahydrofolate <=> Ammonia + 5,10-Methylenetetrahydrofolate. Glycine + Tetrahydrofolate + NAD+ <=> 5,10-Methylenetetrahydrofolate + Ammonia + CO2 + NADH + H+ (R01221, EC 1.4.1.27). Catalysed by glycine cleavage system P protein (glycine dehydrogenase): gcvP; dihydrolipoyl dehydrogenase: lpdA; glycine cleavage system T protein (aminomethyltransferase): gcvT; glycine cleavage system H protein: gcvH (F1D97_04210).

Galactose degradation, Leloir pathway, galactose => alpha-D-glucose-1P (module M00632, complete in this genome)
Step 1: D-Galactose <=> alpha-D-Galactose (R10619, EC 5.1.3.3). Catalysed by aldose 1-epimerase: F1D97_08495.
Step 2: alpha-D-Galactose <=> alpha-D-Galactose 1-phosphate. ATP + alpha-D-Galactose <=> ADP + alpha-D-Galactose 1-phosphate (R01092, EC 2.7.1.6). Catalysed by galactokinase: galK (F1D97_15430).
Step 3: alpha-D-Galactose 1-phosphate + UDP-glucose <=> UDP-alpha-D-galactose + D-Glucose 1-phosphate. UDP-glucose + alpha-D-Galactose 1-phosphate <=> D-Glucose 1-phosphate + UDP-alpha-D-galactose (R00955, EC 2.7.7.12). Catalysed by UDPglucose--hexose-1-phosphate uridylyltransferase: galT (F1D97_15425).
Step 4: UDP-alpha-D-galactose <=> UDP-glucose. UDP-glucose <=> UDP-alpha-D-galactose (R00291, EC 5.1.3.2). Catalysed by UDP-glucose 4-epimerase: galE (F1D97_00165).

Leucine biosynthesis, 2-oxoisovalerate => 2-oxoisocaproate (module M00432, complete in this genome)
Step 1: 3-Methyl-2-oxobutanoic acid + Acetyl-CoA <=> alpha-Isopropylmalate. alpha-Isopropylmalate + CoA <=> Acetyl-CoA + 3-Methyl-2-oxobutanoic acid + H2O (R01213, EC 2.3.3.13). Catalysed by 2-isopropylmalate synthase: F1D97_08220, leuA (F1D97_13795).
Step 2: alpha-Isopropylmalate => (2R,3S)-3-Isopropylmalate. alpha-Isopropylmalate <=> 2-Isopropylmaleate + H2O (R03968, EC 4.2.1.33). Catalysed by 3-isopropylmalate/(R)-2-methylmalate dehydratase large subunit: leuC (F1D97_14395); 3-isopropylmalate/(R)-2-methylmalate dehydratase small subunit: leuD (F1D97_14390). Then: (2R,3S)-3-Isopropylmalate <=> 2-Isopropylmaleate + H2O (R04001, EC 4.2.1.33). Catalysed by 3-isopropylmalate/(R)-2-methylmalate dehydratase large subunit: leuC; 3-isopropylmalate/(R)-2-methylmalate dehydratase small subunit: leuD.
Step 3: (2R,3S)-3-Isopropylmalate <=> 4-Methyl-2-oxopentanoate. (2R,3S)-3-Isopropylmalate + NAD+ <=> (2S)-2-Isopropyl-3-oxosuccinate + NADH + H+ (R04426, EC 1.1.1.85). Catalysed by 3-isopropylmalate dehydrogenase: F1D97_08205. Then: 4-Methyl-2-oxopentanoate + CO2 <=> (2S)-2-Isopropyl-3-oxosuccinate (R01652). Non-enzymatic.

dTDP-L-Rha biosynthesis, Glc-1P => dTDP-L-Rha (module M00793, complete in this genome)
Step 1: D-Glucose 1-phosphate <=> dTDP-glucose. dTTP + D-Glucose 1-phosphate <=> Diphosphate + dTDP-glucose (R02328, EC 2.7.7.24). Catalysed by glucose-1-phosphate thymidylyltransferase: rfbA (F1D97_06060).
Step 2: dTDP-glucose <=> dTDP-4-oxo-6-deoxy-D-glucose. dTDP-glucose <=> dTDP-4-oxo-6-deoxy-D-glucose + H2O (R06513, EC 4.2.1.46). Catalysed by dTDP-glucose 4,6-dehydratase: rfbB (F1D97_06040).
Step 3: dTDP-4-oxo-6-deoxy-D-glucose <=> dTDP-4-dehydro-beta-L-rhamnose (R06514, EC 5.1.3.13). Catalysed by dTDP-4-dehydrorhamnose 3,5-epimerase: F1D97_06050.
Step 4: dTDP-4-dehydro-beta-L-rhamnose <=> dTDP-L-rhamnose. dTDP-L-rhamnose + NADP+ <=> dTDP-4-dehydro-beta-L-rhamnose + NADPH + H+ (R02777, EC 1.1.1.133). Catalysed by dTDP-4-dehydrorhamnose reductase: rfbD (F1D97_06045).

Lipoic acid biosynthesis, plants and bacteria, octanoyl-ACP => dihydrolipoyl-E2/H (module M00881, complete in this genome)
Step 1: Octanoyl-[acp] <=> [Lipoyl-carrier protein E2]-N6-octanoyl-L-lysine. Octanoyl-[acp] + Lipoyl-carrier protein E2 <=> [Lipoyl-carrier protein E2]-N6-octanoyl-L-lysine + Acyl-carrier protein (R12427, EC 2.3.1.181). Catalysed by lipoyl(octanoyl) transferase: lipB (F1D97_12975).
Step 2: [Lipoyl-carrier protein E2]-N6-octanoyl-L-lysine <=> Enzyme N6-(dihydrolipoyl)lysine. [Lipoyl-carrier protein E2]-N6-octanoyl-L-lysine + [Fe-S] cluster scaffold protein carrying a [4Fe-4S]2+ cluster + 2 S-Adenosyl-L-methionine + 2 Reduced [2Fe-2S] ferredoxin + 8 H+ <=> Enzyme N6-(dihydrolipoyl)lysine + [Fe-S] cluster scaffold protein + 2 Hydrogen sulfide + 4 Fe2+ + 2 L-Methionine + 2 5'-Deoxyadenosine + 2 Oxidized [2Fe-2S] ferredoxin (R12423, EC 2.8.1.8). Catalysed by lipoyl synthase: lipA (F1D97_12985).
Step 3: From the substrate of step 1: Octanoyl-[acp] <=> [Glycine cleavage system H]-N6-octanoyl-L-lysine. Octanoyl-[acp] + Glycine cleavage system H <=> [Glycine cleavage system H]-N6-octanoyl-L-lysine + Acyl-carrier protein (R12428, EC 2.3.1.181). Catalysed by lipoyl(octanoyl) transferase: lipB.
Step 4: [Glycine cleavage system H]-N6-octanoyl-L-lysine <=> Dihydrolipoylprotein. [Glycine cleavage system H]-N6-octanoyl-L-lysine + [Fe-S] cluster scaffold protein carrying a [4Fe-4S]2+ cluster + 2 S-Adenosyl-L-methionine + 2 Reduced [2Fe-2S] ferredoxin + 8 H+ <=> Dihydrolipoylprotein + [Fe-S] cluster scaffold protein + 2 Hydrogen sulfide + 4 Fe2+ + 2 L-Methionine + 2 5'-Deoxyadenosine + 2 Oxidized [2Fe-2S] ferredoxin (R12424, EC 2.8.1.8). Catalysed by lipoyl synthase: lipA.

Thiamine salvage pathway, HMP/HET => TMP (module M00899, complete in this genome)
Step 1: 5-(2-Hydroxyethyl)-4-methylthiazole <=> 4-Methyl-5-(2-phosphooxyethyl)thiazole. ATP + 5-(2-Hydroxyethyl)-4-methylthiazole <=> ADP + 4-Methyl-5-(2-phosphooxyethyl)thiazole (R04448, EC 2.7.1.50). Catalysed by hydroxyethylthiazole kinase: thiM (F1D97_10355).
Step 2: New starting compound: 4-Amino-5-hydroxymethyl-2-methylpyrimidine <=> 4-Amino-2-methyl-5-(phosphooxymethyl)pyrimidine. ATP + 4-Amino-5-hydroxymethyl-2-methylpyrimidine <=> ADP + 4-Amino-2-methyl-5-(phosphooxymethyl)pyrimidine (R03471, EC 2.7.1.49). Catalysed by hydroxymethylpyrimidine kinase / phosphomethylpyrimidine kinase / thiamine-phosphate diphosphorylase: thiD (F1D97_10365).
Step 3: 4-Amino-2-methyl-5-(phosphooxymethyl)pyrimidine <=> 4-Amino-5-hydroxymethyl-2-methylpyrimidine diphosphate. ATP + 4-Amino-2-methyl-5-(phosphooxymethyl)pyrimidine <=> ADP + 4-Amino-5-hydroxymethyl-2-methylpyrimidine diphosphate (R04509, EC 2.7.4.7). Catalysed by hydroxymethylpyrimidine kinase / phosphomethylpyrimidine kinase / thiamine-phosphate diphosphorylase: thiD.
Step 4: 4-Amino-5-hydroxymethyl-2-methylpyrimidine diphosphate + 4-Methyl-5-(2-phosphooxyethyl)thiazole <=> Thiamin monophosphate. 4-Amino-5-hydroxymethyl-2-methylpyrimidine diphosphate + 4-Methyl-5-(2-phosphooxyethyl)thiazole <=> Diphosphate + Thiamin monophosphate (R03223, EC 2.5.1.3). Catalysed by thiamine-phosphate pyrophosphorylase: thiE (F1D97_10360); hydroxymethylpyrimidine kinase / phosphomethylpyrimidine kinase / thiamine-phosphate diphosphorylase: thiD.

Serine biosynthesis, glycerate-3P => serine (module M00020, complete in this genome)
Step 1: 3-Phospho-D-glycerate <=> 3-Phosphonooxypyruvate. 3-Phospho-D-glycerate + NAD+ <=> 3-Phosphonooxypyruvate + NADH + H+ (R01513, EC 1.1.1.95). Catalysed by D-3-phosphoglycerate dehydrogenase / 2-oxoglutarate reductase: serA (F1D97_10040).
Step 2: 3-Phosphonooxypyruvate <=> O-Phospho-L-serine. O-Phospho-L-serine + 2-Oxoglutarate <=> 3-Phosphonooxypyruvate + L-Glutamate (R04173, EC 2.6.1.52). Catalysed by phosphoserine aminotransferase: F1D97_06095.
Step 3: O-Phospho-L-serine <=> L-Serine. O-Phospho-L-serine + H2O <=> L-Serine + Orthophosphate (R00582, EC 3.1.3.3). Catalysed by phosphoserine phosphatase: serB (F1D97_10660).

C10-C20 isoprenoid biosynthesis, bacteria (module M00364, complete in this genome)
Step 1: Dimethylallyl diphosphate + Isopentenyl diphosphate <=> Geranyl diphosphate. Dimethylallyl diphosphate + Isopentenyl diphosphate <=> Diphosphate + Geranyl diphosphate (R01658, EC 2.5.1.1). Catalysed by geranylgeranyl diphosphate synthase, type I: F1D97_12745; geranylgeranyl diphosphate synthase, type II: F1D97_12315.
Step 2: Geranyl diphosphate + Isopentenyl diphosphate <=> trans,trans-Farnesyl diphosphate. Geranyl diphosphate + Isopentenyl diphosphate <=> Diphosphate + trans,trans-Farnesyl diphosphate (R02003, EC 2.5.1.10). Catalysed by geranylgeranyl diphosphate synthase, type I: F1D97_12745; geranylgeranyl diphosphate synthase, type II: F1D97_12315.
Step 3: trans,trans-Farnesyl diphosphate + Isopentenyl diphosphate <=> Geranylgeranyl diphosphate. trans,trans-Farnesyl diphosphate + Isopentenyl diphosphate <=> Diphosphate + Geranylgeranyl diphosphate (R02061, EC 2.5.1.29). Catalysed by geranylgeranyl diphosphate synthase, type I: F1D97_12745; geranylgeranyl diphosphate synthase, type II: F1D97_12315.

Proline biosynthesis, glutamate => proline (module M00015, complete in this genome)
Step 1: L-Glutamate <=> L-Glutamyl 5-phosphate. ATP + L-Glutamate <=> ADP + L-Glutamyl 5-phosphate (R00239, EC 2.7.2.11). Catalysed by glutamate 5-kinase: F1D97_14200.
Step 2: L-Glutamyl 5-phosphate <=> L-Glutamate 5-semialdehyde. L-Glutamate 5-semialdehyde + Orthophosphate + NADP+ <=> L-Glutamyl 5-phosphate + NADPH + H+ (R03313, EC 1.2.1.41). Catalysed by glutamate-5-semialdehyde dehydrogenase: F1D97_02290.
Step 3: L-Glutamate 5-semialdehyde <=> (S)-1-Pyrroline-5-carboxylate. L-Glutamate 5-semialdehyde <=> (S)-1-Pyrroline-5-carboxylate + H2O (R03314). Non-enzymatic.
Step 4: (S)-1-Pyrroline-5-carboxylate <=> L-Proline. L-Proline + NADP+ <=> (S)-1-Pyrroline-5-carboxylate + NADPH + H+ (R01251, EC 1.5.1.2). Catalysed by pyrroline-5-carboxylate reductase: F1D97_16905.

GDP-Man biosynthesis, Fru-6P => GDP-Man (module M01000, complete in this genome)
Step 1: D-Fructose 6-phosphate <=> D-Mannose 6-phosphate. D-Mannose 6-phosphate <=> D-Fructose 6-phosphate (R00772, EC 5.3.1.8). Catalysed by mannose-6-phosphate isomerase: manA (F1D97_14795).
Step 2: D-Mannose 6-phosphate <=> D-Mannose 1-phosphate (R01818, EC 5.4.2.8). Catalysed by phosphomannomutase: F1D97_07415, F1D97_14550.
Step 3: D-Mannose 1-phosphate <=> GDP-mannose. GTP + D-Mannose 1-phosphate <=> Diphosphate + GDP-mannose (R00885, EC 2.7.7.13). Catalysed by mannose-1-phosphate guanylyltransferase: F1D97_07360.

Cysteine biosynthesis, serine => cysteine (module M00021, complete in this genome)
Step 1: L-Serine <=> O-Acetyl-L-serine. L-Serine + Acetyl-CoA <=> O-Acetyl-L-serine + CoA (R00586, EC 2.3.1.30). Catalysed by serine O-acetyltransferase: F1D97_06650, cysE (F1D97_09260).
Step 2: O-Acetyl-L-serine + Hydrogen sulfide <=> L-Cysteine. O-Acetyl-L-serine + Hydrogen sulfide <=> L-Cysteine + Acetate (R00897, EC 2.5.1.47). Catalysed by cysteine synthase: cysK (F1D97_09265).

Phosphate acetyltransferase-acetate kinase pathway, acetyl-CoA => acetate (module M00579, complete in this genome)
Step 1: Acetyl-CoA <=> Acetyl phosphate. Acetyl-CoA + Orthophosphate <=> CoA + Acetyl phosphate (R00230, EC 2.3.1.8). Catalysed by phosphate acetyltransferase: pta (F1D97_15740).
Step 2: Acetyl phosphate <=> Acetate. ATP + Acetate <=> ADP + Acetyl phosphate (R00315, EC 2.7.2.1). Catalysed by acetate kinase: F1D97_15745.

Proline degradation, proline => glutamate (module M00970, complete in this genome)
Step 1: L-Proline <=> (S)-1-Pyrroline-5-carboxylate. L-Proline + Quinone <=> (S)-1-Pyrroline-5-carboxylate + Hydroquinone (R01253, EC 1.5.5.2). Catalysed by RHH-type transcriptional regulator, proline utilization regulon repressor / proline dehydrogenase / delta 1-pyrroline-5-carboxylate dehydrogenase: F1D97_12430.
Step 2: (S)-1-Pyrroline-5-carboxylate <=> L-Glutamate 5-semialdehyde. L-Glutamate 5-semialdehyde <=> (S)-1-Pyrroline-5-carboxylate + H2O (R03314). Non-enzymatic.
Step 3: L-Glutamate 5-semialdehyde <=> L-Glutamate. L-Glutamate 5-semialdehyde + NADP+ + H2O <=> L-Glutamate + NADPH + H+ (R13148, EC 1.2.1.88). Catalysed by RHH-type transcriptional regulator, proline utilization regulon repressor / proline dehydrogenase / delta 1-pyrroline-5-carboxylate dehydrogenase: F1D97_12430.

beta-Oxidation (module M00087, partly present)
Step 1: Palmitoyl-CoA <=> trans-Hexadec-2-enoyl-CoA. Palmitoyl-CoA + FAD <=> trans-Hexadec-2-enoyl-CoA + FADH2 (R01279, EC 1.3.3.6). Catalysed by acyl-CoA oxidase: F1D97_00395.
Step 2: trans-Hexadec-2-enoyl-CoA <=> (S)-3-Hydroxyhexadecanoyl-CoA. Reaction R04738. No gene is listed for this step.
Step 3: (S)-3-Hydroxyhexadecanoyl-CoA <=> 3-Oxopalmitoyl-CoA. Reaction R04737. No gene is listed for this step.
Step 4: 3-Oxopalmitoyl-CoA <=> Tetradecanoyl-CoA + Acetyl-CoA. Tetradecanoyl-CoA + Acetyl-CoA <=> CoA + 3-Oxopalmitoyl-CoA (R03991, EC 2.3.1.16). Catalysed by acetyl-CoA acyltransferase: F1D97_12515.
Step 5: Tetradecanoyl-CoA <=> trans-Tetradec-2-enoyl-CoA. Tetradecanoyl-CoA + FAD <=> trans-Tetradec-2-enoyl-CoA + FADH2 (R03990, EC 1.3.3.6). Catalysed by acyl-CoA oxidase: F1D97_00395.
Step 6: trans-Tetradec-2-enoyl-CoA <=> (S)-3-Hydroxytetradecanoyl-CoA. Reaction R04740. No gene is listed for this step.
Step 7: (S)-3-Hydroxytetradecanoyl-CoA <=> 3-Oxotetradecanoyl-CoA. Reaction R04739. No gene is listed for this step.
Step 8: 3-Oxotetradecanoyl-CoA <=> Lauroyl-CoA + Acetyl-CoA. Lauroyl-CoA + Acetyl-CoA <=> CoA + 3-Oxotetradecanoyl-CoA (R03858, EC 2.3.1.16). Catalysed by acetyl-CoA acyltransferase: F1D97_12515.
Step 9: Lauroyl-CoA <=> 2-trans-Dodecenoyl-CoA. Lauroyl-CoA + FAD <=> 2-trans-Dodecenoyl-CoA + FADH2 (R03857, EC 1.3.3.6). Catalysed by acyl-CoA oxidase: F1D97_00395.
Step 10: 2-trans-Dodecenoyl-CoA <=> (S)-3-Hydroxydodecanoyl-CoA. Reaction R04170. No gene is listed for this step.
Step 11: (S)-3-Hydroxydodecanoyl-CoA <=> 3-Oxododecanoyl-CoA. Reaction R04741. No gene is listed for this step.
Step 12: 3-Oxododecanoyl-CoA <=> Decanoyl-CoA + Acetyl-CoA. Decanoyl-CoA + Acetyl-CoA <=> CoA + 3-Oxododecanoyl-CoA (R04742, EC 2.3.1.16). Catalysed by acetyl-CoA acyltransferase: F1D97_12515.
Step 13: Decanoyl-CoA <=> trans-Dec-2-enoyl-CoA. Decanoyl-CoA + FAD <=> trans-Dec-2-enoyl-CoA + FADH2 (R04754, EC 1.3.3.6). Catalysed by acyl-CoA oxidase: F1D97_00395.
Step 14: trans-Dec-2-enoyl-CoA <=> (S)-Hydroxydecanoyl-CoA. Reaction R04744. No gene is listed for this step.
Step 15: (S)-Hydroxydecanoyl-CoA <=> 3-Oxodecanoyl-CoA. Reaction R04743. No gene is listed for this step.
Step 16: 3-Oxodecanoyl-CoA <=> Octanoyl-CoA + Acetyl-CoA. Octanoyl-CoA + Acetyl-CoA <=> CoA + 3-Oxodecanoyl-CoA (R03778, EC 2.3.1.16). Catalysed by acetyl-CoA acyltransferase: F1D97_12515.
Step 17: Octanoyl-CoA <=> trans-Oct-2-enoyl-CoA. Octanoyl-CoA + FAD <=> trans-Oct-2-enoyl-CoA + FADH2 (R03777, EC 1.3.3.6). Catalysed by acyl-CoA oxidase: F1D97_00395.
Step 18: trans-Oct-2-enoyl-CoA <=> (S)-3-Hydroxyoctanoyl-CoA. Reaction R04746. No gene is listed for this step.
Step 19: (S)-3-Hydroxyoctanoyl-CoA <=> 3-Oxooctanoyl-CoA. Reaction R04745. No gene is listed for this step.
Step 20: 3-Oxooctanoyl-CoA <=> Hexanoyl-CoA + Acetyl-CoA. Hexanoyl-CoA + Acetyl-CoA <=> CoA + 3-Oxooctanoyl-CoA (R04747, EC 2.3.1.16). Catalysed by acetyl-CoA acyltransferase: F1D97_12515.
Step 21: Hexanoyl-CoA <=> trans-Hex-2-enoyl-CoA. Hexanoyl-CoA + FAD <=> trans-Hex-2-enoyl-CoA + FADH2 (R04751, EC 1.3.3.6). Catalysed by acyl-CoA oxidase: F1D97_00395.
Step 22: trans-Hex-2-enoyl-CoA <=> (S)-Hydroxyhexanoyl-CoA. Reaction R04749. No gene is listed for this step.
Step 23: (S)-Hydroxyhexanoyl-CoA <=> 3-Oxohexanoyl-CoA. Reaction R04748. No gene is listed for this step.
Step 24: 3-Oxohexanoyl-CoA <=> Butanoyl-CoA + Acetyl-CoA. Acetyl-CoA + Butanoyl-CoA <=> CoA + 3-Oxohexanoyl-CoA (R01177, EC 2.3.1.16, 2.3.1.9). Catalysed by acetyl-CoA C-acetyltransferase: F1D97_00405; acetyl-CoA acyltransferase: F1D97_12515.
Step 25: Butanoyl-CoA <=> Crotonoyl-CoA. Butanoyl-CoA + FAD <=> FADH2 + Crotonoyl-CoA (R01175, EC 1.3.3.6). Catalysed by acyl-CoA oxidase: F1D97_00395.
Step 26: Crotonoyl-CoA <=> (S)-3-Hydroxybutanoyl-CoA. Reaction R03026. No gene is listed for this step.
Step 27: (S)-3-Hydroxybutanoyl-CoA <=> Acetoacetyl-CoA. Reaction R01975. No gene is listed for this step.
Step 28: Acetoacetyl-CoA <=> Acetyl-CoA. 2 Acetyl-CoA <=> CoA + Acetoacetyl-CoA (R00238, EC 2.3.1.16, 2.3.1.9). Catalysed by acetyl-CoA C-acetyltransferase: F1D97_00405; acetyl-CoA acyltransferase: F1D97_12515.

Tetrahydrofolate biosynthesis, GTP => THF (module M00126, partly present)
Step 1: GTP <=> Formamidopyrimidine nucleoside triphosphate. GTP + H2O <=> Formamidopyrimidine nucleoside triphosphate (R00428, EC 3.5.4.16). Catalysed by GTP cyclohydrolase IA: folE (F1D97_05360).
Step 2: Formamidopyrimidine nucleoside triphosphate <=> 2,5-Diaminopyrimidine nucleoside triphosphate. Formamidopyrimidine nucleoside triphosphate + H2O <=> 2,5-Diaminopyrimidine nucleoside triphosphate + Formate (R05046, EC 3.5.4.16). Catalysed by GTP cyclohydrolase IA: folE.
Step 3: 2,5-Diaminopyrimidine nucleoside triphosphate <=> 2,5-Diamino-6-(5'-triphosphoryl-3',4'-trihydroxy-2'-oxopentyl)-amino-4-oxopyrimidine (R05048, EC 3.5.4.16). Catalysed by GTP cyclohydrolase IA: folE.
Step 4: 2,5-Diamino-6-(5'-triphosphoryl-3',4'-trihydroxy-2'-oxopentyl)-amino-4-oxopyrimidine <=> 7,8-Dihydroneopterin 3'-triphosphate. 7,8-Dihydroneopterin 3'-triphosphate + H2O <=> 2,5-Diamino-6-(5'-triphosphoryl-3',4'-trihydroxy-2'-oxopentyl)-amino-4-oxopyrimidine (R04639, EC 3.5.4.16). Catalysed by GTP cyclohydrolase IA: folE.
Step 5: 7,8-Dihydroneopterin 3'-triphosphate <=> Dihydroneopterin phosphate. Reaction R04638. No gene is listed for this step.
Step 6: Dihydroneopterin phosphate <=> 7,8-Dihydroneopterin. Reaction R04621. No gene is listed for this step.
Step 7: 7,8-Dihydroneopterin <=> 6-(Hydroxymethyl)-7,8-dihydropterin. Reaction R03504. No gene is listed for this step.
Step 8: 6-(Hydroxymethyl)-7,8-dihydropterin <=> 6-Hydroxymethyl-7,8-dihydropterin diphosphate. Reaction R03503. No gene is listed for this step.
Step 9: From the product of step 7: 6-(Hydroxymethyl)-7,8-dihydropterin <=> Dihydropteroate. 6-(Hydroxymethyl)-7,8-dihydropterin + 4-Aminobenzoate <=> Dihydropteroate + H2O (R03066, EC 2.5.1.15). Catalysed by dihydropteroate synthase: folP (F1D97_05380).
Step 10: From the product of step 8: 6-Hydroxymethyl-7,8-dihydropterin diphosphate <=> Dihydropteroate. 6-Hydroxymethyl-7,8-dihydropterin diphosphate + 4-Aminobenzoate <=> Diphosphate + Dihydropteroate (R03067, EC 2.5.1.15). Catalysed by dihydropteroate synthase: folP.
Step 11: Dihydropteroate <=> Dihydrofolate. ATP + Dihydropteroate + L-Glutamate <=> ADP + Orthophosphate + Dihydrofolate (R02237, EC 6.3.2.12, 6.3.2.17). Catalysed by dihydrofolate synthase / folylpolyglutamate synthase: F1D97_09465.
Step 12: Dihydrofolate <=> Tetrahydrofolate. Tetrahydrofolate + NAD+ <=> Dihydrofolate + NADH + H+ (R00936, EC 1.5.1.3). Catalysed by dihydrofolate reductase: F1D97_09810. Alternatively: Tetrahydrofolate + NADP+ <=> Dihydrofolate + NADPH + H+ (R00939, EC 1.5.1.3). Catalysed by dihydrofolate reductase: F1D97_09810.

Heme biosynthesis, plants and bacteria, glutamate => heme (module M00121, partly present)
Step 1: L-Glutamate <=> L-Glutamyl-tRNA(Glu). tRNA(Glu) + L-Glutamate + ATP <=> L-Glutamyl-tRNA(Glu) + Diphosphate + AMP (R05578, EC 6.1.1.17). Catalysed by glutamyl-tRNA synthetase: F1D97_08360.
Step 2: L-Glutamyl-tRNA(Glu) <=> (S)-4-Amino-5-oxopentanoate. Reaction R04109 (F1D97_02900), as in step 1 of module M00846.
Step 3: (S)-4-Amino-5-oxopentanoate <=> 5-Aminolevulinate. Reaction R02272 (hemL), as in step 2 of module M00846.
Step 4: 5-Aminolevulinate <=> Porphobilinogen. Reaction R00036 (hemB), as in step 3 of module M00846.
Step 5: Porphobilinogen <=> Hydroxymethylbilane. Reaction R00084 (hemC), as in step 4 of module M00846.
Step 6: Hydroxymethylbilane <=> Uroporphyrinogen III. Reaction R03165 (F1D97_14920), as in step 5 of module M00846.
Step 7: Uroporphyrinogen III <=> Coproporphyrinogen III. Uroporphyrinogen III <=> Coproporphyrinogen III + 4 CO2 (R03197, EC 4.1.1.37). Catalysed by uroporphyrinogen decarboxylase: hemE (F1D97_02905).
Step 8: Coproporphyrinogen III <=> Protoporphyrinogen IX. Reaction R03220 or R06895. No gene is listed for this step.
Step 9: Protoporphyrinogen IX <=> Protoporphyrin. Protoporphyrinogen IX + 3 Quinone <=> Protoporphyrin + 3 Hydroquinone (R09489, EC 1.3.5.3). Catalysed by menaquinone-dependent protoporphyrinogen oxidase: F1D97_12980, F1D97_14890.
